A KEGG organism pathway
Organism: Monoraphidium neglectum (Eukaryotes > Plants > Green algae > Chlorophyceae)
Genes are placed on KEGG's reference pathway by orthology. The organism may not use every step.

Reaction sequence 1:
1. GTP => 2,5-Diamino-6-(5-phospho-D-ribosylamino)pyrimidin-4(3H)-one. GTP + 4 H2O <=> Formate + 2,5-Diamino-6-(5-phospho-D-ribosylamino)pyrimidin-4(3H)-one + 2 Orthophosphate (R00425, EC 3.5.4.25). Catalysed by 3,4-dihydroxy 2-butanone 4-phosphate synthase / GTP cyclohydrolase II: MNEG_3155.
2. 2,5-Diamino-6-(5-phospho-D-ribosylamino)pyrimidin-4(3H)-one => 5-Amino-6-(5'-phosphoribosylamino)uracil. 2,5-Diamino-6-(5-phospho-D-ribosylamino)pyrimidin-4(3H)-one + H2O <=> 5-Amino-6-(5'-phosphoribosylamino)uracil + Ammonia (R03459, EC 3.5.4.26). Catalysed by diaminohydroxyphosphoribosylaminopyrimidine deaminase / 5-amino-6-(5-phosphoribosylamino)uracil reductase: MNEG_3720.
3. 5-Amino-6-(5'-phosphoribosylamino)uracil => 5-Amino-6-(5'-phospho-D-ribitylamino)uracil. 5-Amino-6-(5'-phospho-D-ribitylamino)uracil + NADP+ <=> 5-Amino-6-(5'-phosphoribosylamino)uracil + NADPH + H+ (R03458, EC 1.1.1.193). Catalysed by diaminohydroxyphosphoribosylaminopyrimidine deaminase / 5-amino-6-(5-phosphoribosylamino)uracil reductase: MNEG_3720.
4. 5-Amino-6-(5'-phospho-D-ribitylamino)uracil => 5-Amino-6-(1-D-ribitylamino)uracil. 5-Amino-6-(5'-phospho-D-ribitylamino)uracil + H2O <=> 5-Amino-6-(1-D-ribitylamino)uracil + Orthophosphate (R07280, EC 3.1.3.104). Catalysed by 5-amino-6-(5-phospho-D-ribitylamino)uracil phosphatase: MNEG_5312.
5. New starting compound: D-Ribulose 5-phosphate => L-3,4-Dihydroxybutan-2-one 4-phosphate. D-Ribulose 5-phosphate <=> L-3,4-Dihydroxybutan-2-one 4-phosphate + Formate (R07281, EC 4.1.99.12). Catalysed by 3,4-dihydroxy 2-butanone 4-phosphate synthase / GTP cyclohydrolase II: MNEG_3155.
6. 5-Amino-6-(1-D-ribitylamino)uracil + L-3,4-Dihydroxybutan-2-one 4-phosphate => 6,7-Dimethyl-8-(D-ribityl)lumazine. 5-Amino-6-(1-D-ribitylamino)uracil + L-3,4-Dihydroxybutan-2-one 4-phosphate <=> 6,7-Dimethyl-8-(D-ribityl)lumazine + 2 H2O + Orthophosphate (R04457, EC 2.5.1.78). Catalysed by 6,7-dimethyl-8-ribityllumazine synthase: MNEG_1727.
7. 6,7-Dimethyl-8-(D-ribityl)lumazine => Riboflavin. 2 6,7-Dimethyl-8-(D-ribityl)lumazine <=> Riboflavin + 5-Amino-6-(1-D-ribitylamino)uracil (R00066, EC 2.5.1.9). Catalysed by riboflavin synthase: MNEG_8278.
8. Riboflavin => FMN. ATP + Riboflavin <=> ADP + FMN (R00549, EC 2.7.1.26). Catalysed by riboflavin kinase / FMN hydrolase: MNEG_6810.
9. FMN => FAD. ATP + FMN <=> Diphosphate + FAD (R00161, EC 2.7.7.2). Catalysed by FAD synthetase: MNEG_2041.

Reaction sequence 2:
1. Phytyl diphosphate + Homogentisate => 2-Methyl-6-phytylquinol. Phytyl diphosphate + Homogentisate <=> 2-Methyl-6-phytylquinol + Diphosphate + CO2 (R07500, EC 2.5.1.115). Catalysed by homogentisate phytyltransferase / homogentisate geranylgeranyltransferase: MNEG_12636.
2. 2-Methyl-6-phytylquinol => 2,3-Dimethyl-5-phytylquinol. 2-Methyl-6-phytylquinol + S-Adenosyl-L-methionine <=> 2,3-Dimethyl-5-phytylquinol + S-Adenosyl-L-homocysteine (R07501, EC 2.1.1.295). Catalysed by MPBQ/MSBQ methyltransferase: MNEG_2018.
3. 2,3-Dimethyl-5-phytylquinol <=> gamma-Tocopherol (R07502, EC 5.5.1.24). Catalysed by tocopherol cyclase: MNEG_11580.
4. gamma-Tocopherol => alpha-Tocopherol. S-Adenosyl-L-methionine + gamma-Tocopherol <=> S-Adenosyl-L-homocysteine + alpha-Tocopherol (R07236, EC 2.1.1.95). Catalysed by tocopherol O-methyltransferase: MNEG_4528.
5. From the product of step 1: 2-Methyl-6-phytylquinol <=> delta-Tocopherol (R07503, EC 5.5.1.24). Catalysed by tocopherol cyclase: MNEG_11580.
6. delta-Tocopherol => beta-Tocopherol. delta-Tocopherol + S-Adenosyl-L-methionine <=> beta-Tocopherol + S-Adenosyl-L-homocysteine (R07504, EC 2.1.1.95). Catalysed by tocopherol O-methyltransferase: MNEG_4528.
7. From the substrate of step 1: Geranylgeranyl diphosphate + Homogentisate => 6-Geranylgeranyl-2-methylbenzene-1,4-diol. Geranylgeranyl diphosphate + Homogentisate <=> Diphosphate + 6-Geranylgeranyl-2-methylbenzene-1,4-diol + CO2 (R10708, EC 2.5.1.116). Catalysed by homogentisate phytyltransferase / homogentisate geranylgeranyltransferase: MNEG_12636.
8. 6-Geranylgeranyl-2-methylbenzene-1,4-diol => 6-Geranylgeranyl-2,3-dimethylbenzene-1,4-diol. S-Adenosyl-L-methionine + 6-Geranylgeranyl-2-methylbenzene-1,4-diol <=> S-Adenosyl-L-homocysteine + 6-Geranylgeranyl-2,3-dimethylbenzene-1,4-diol (R10710, EC 2.1.1.295). Catalysed by MPBQ/MSBQ methyltransferase: MNEG_2018.
9. 6-Geranylgeranyl-2,3-dimethylbenzene-1,4-diol => gamma-Tocotrienol. gamma-Tocotrienol <=> 6-Geranylgeranyl-2,3-dimethylbenzene-1,4-diol (R10624, EC 5.5.1.24). Catalysed by tocopherol cyclase: MNEG_11580.
10. gamma-Tocotrienol => alpha-Tocotrienol. S-Adenosyl-L-methionine + gamma-Tocotrienol <=> S-Adenosyl-L-homocysteine + alpha-Tocotrienol (R10491, EC 2.1.1.95). Catalysed by tocopherol O-methyltransferase: MNEG_4528.
11. From the product of step 7: 6-Geranylgeranyl-2-methylbenzene-1,4-diol => delta-Tocotrienol. delta-Tocotrienol <=> 6-Geranylgeranyl-2-methylbenzene-1,4-diol (R10623, EC 5.5.1.24). Catalysed by tocopherol cyclase: MNEG_11580.
12. delta-Tocotrienol => beta-Tocotrienol. S-Adenosyl-L-methionine + delta-Tocotrienol <=> S-Adenosyl-L-homocysteine + beta-Tocotrienol (R10492, EC 2.1.1.95). Catalysed by tocopherol O-methyltransferase: MNEG_4528.

Reaction sequence 3:
1. L-Aspartate => Iminoaspartate. L-Aspartate + Oxygen <=> Iminoaspartate + Hydrogen peroxide (R00481, EC 1.4.3.16). Catalysed by L-aspartate oxidase: MNEG_3104, MNEG_3658.
2. Iminoaspartate => Quinolinate. Quinolinate + 2 H2O + Orthophosphate <=> Iminoaspartate + Glycerone phosphate (R04292, EC 2.5.1.72). Catalysed by quinolinate synthase: MNEG_6827.
3. Quinolinate => Nicotinate D-ribonucleotide. Nicotinate D-ribonucleotide + Diphosphate + CO2 <=> Quinolinate + 5-Phospho-alpha-D-ribose 1-diphosphate (R03348, EC 2.4.2.19). Catalysed by nicotinate-nucleotide pyrophosphorylase (carboxylating): MNEG_6298.
4. Nicotinate D-ribonucleotide => Deamino-NAD+. ATP + Nicotinate D-ribonucleotide <=> Diphosphate + Deamino-NAD+ (R03005, EC 2.7.7.1, 2.7.7.18). Catalysed by nicotinamide mononucleotide adenylyltransferase: MNEG_13322.
5. Deamino-NAD+ => NAD+. ATP + Deamino-NAD+ + L-Glutamine + H2O <=> AMP + Diphosphate + NAD+ + L-Glutamate (R00257, EC 6.3.5.1). Catalysed by NAD+ synthase (glutamine-hydrolysing): MNEG_0452.

Reaction sequence 4:
1. IMP => N6-(1,2-Dicarboxyethyl)-AMP. GTP + IMP + L-Aspartate <=> GDP + Orthophosphate + N6-(1,2-Dicarboxyethyl)-AMP (R01135, EC 6.3.4.4). Catalysed by adenylosuccinate synthase: MNEG_8831.
2. N6-(1,2-Dicarboxyethyl)-AMP => AMP. N6-(1,2-Dicarboxyethyl)-AMP <=> Fumarate + AMP (R01083, EC 4.3.2.2). Catalysed by adenylosuccinate lyase: MNEG_13146.
3. AMP => ADP. ATP + AMP <=> 2 ADP (R00127, EC 2.7.4.3). Catalysed by adenylate kinase: MNEG_1092, MNEG_14197, MNEG_4275; adenylate kinase: MNEG_7308.
4. ADP => ATP. ATP + NDP <=> ADP + Nucleoside triphosphate (R00331, EC 2.7.4.6). Catalysed by nucleoside-diphosphate kinase: MNEG_0077, MNEG_8117.

Reaction sequence 5:
1. L-Glutamate => gamma-L-Glutamyl-L-cysteine. ATP + L-Glutamate + L-Cysteine <=> ADP + Orthophosphate + gamma-L-Glutamyl-L-cysteine (R00894, EC 6.3.2.2). Catalysed by glutamate---cysteine ligase: MNEG_13638.
2. gamma-L-Glutamyl-L-cysteine => Glutathione. ATP + gamma-L-Glutamyl-L-cysteine + Glycine <=> ADP + Orthophosphate + Glutathione (R00497, EC 6.3.2.3). Catalysed by glutathione synthase: MNEG_13185.

Reaction sequence 6:
1. Octanoyl-[acp] => [Glycine cleavage system H]-N6-octanoyl-L-lysine. Octanoyl-[acp] + Glycine cleavage system H <=> [Glycine cleavage system H]-N6-octanoyl-L-lysine + Acyl-carrier protein (R12428, EC 2.3.1.181). Catalysed by lipoyl(octanoyl) transferase 2: MNEG_4602.
2. [Glycine cleavage system H]-N6-octanoyl-L-lysine => Dihydrolipoylprotein. [Glycine cleavage system H]-N6-octanoyl-L-lysine + [Fe-S] cluster scaffold protein carrying a [4Fe-4S]2+ cluster + 2 S-Adenosyl-L-methionine + 2 Reduced [2Fe-2S] ferredoxin + 8 H+ <=> Dihydrolipoylprotein + [Fe-S] cluster scaffold protein + 2 Hydrogen sulfide + 4 Fe2+ + 2 L-Methionine + 2 5'-Deoxyadenosine + 2 Oxidized [2Fe-2S] ferredoxin (R12424, EC 2.8.1.8). Catalysed by lipoyl synthase: MNEG_8626.

Reaction sequence 7 (genes listed for only part of it):
1. L-Glutamate => L-Glutamyl-tRNA(Glu). tRNA(Glu) + L-Glutamate + ATP <=> L-Glutamyl-tRNA(Glu) + Diphosphate + AMP (R05578, EC 6.1.1.17). Catalysed by glutamyl-tRNA synthetase: MNEG_14519, MNEG_4622.
2. L-Glutamyl-tRNA(Glu) => (S)-4-Amino-5-oxopentanoate. L-Glutamyl-tRNA(Glu) + NADPH + H+ <=> (S)-4-Amino-5-oxopentanoate + tRNA(Glu) + NADP+ (R04109, EC 1.2.1.70). Catalysed by glutamyl-tRNA reductase: MNEG_4542, MNEG_7284.
3. (S)-4-Amino-5-oxopentanoate => 5-Aminolevulinate. 5-Aminolevulinate <=> (S)-4-Amino-5-oxopentanoate (R02272, EC 5.4.3.8). Catalysed by glutamate-1-semialdehyde 2,1-aminomutase: MNEG_3484.
4. 5-Aminolevulinate => Porphobilinogen. Reaction R00036. No gene is listed for this step.
5. Porphobilinogen => Hydroxymethylbilane. 4 Porphobilinogen + H2O <=> Hydroxymethylbilane + 4 Ammonia (R00084, EC 2.5.1.61). Catalysed by hydroxymethylbilane synthase: MNEG_13064, MNEG_6565.
6. Hydroxymethylbilane => Uroporphyrinogen III. Hydroxymethylbilane <=> Uroporphyrinogen III + H2O (R03165, EC 4.2.1.75). Catalysed by uroporphyrinogen-III synthase: MNEG_3562.
7. Uroporphyrinogen III => Coproporphyrinogen III. Uroporphyrinogen III <=> Coproporphyrinogen III + 4 CO2 (R03197, EC 4.1.1.37). Catalysed by uroporphyrinogen decarboxylase: MNEG_3411.
8. Coproporphyrinogen III => Protoporphyrinogen IX. Coproporphyrinogen III + Oxygen <=> Protoporphyrinogen IX + 2 CO2 + 2 H2O (R03220, EC 1.3.3.3). Catalysed by coproporphyrinogen III oxidase: MNEG_12024, MNEG_16732, MNEG_1700, MNEG_4248.
9. Protoporphyrinogen IX => Protoporphyrin. Protoporphyrinogen IX + 3 Oxygen <=> Protoporphyrin + 3 Hydrogen peroxide (R03222, EC 1.3.3.4). Catalysed by protoporphyrinogen/coproporphyrinogen III oxidase: MNEG_8268.
10. Protoporphyrin => Heme. Protoporphyrin + Fe2+ <=> Heme + 2 H+ (R00310, EC 4.98.1.1). Catalysed by protoporphyrin/coproporphyrin ferrochelatase: MNEG_12156.

Reaction sequence 8 (genes listed for only part of it):
1. Chorismate <=> Isochorismate (R01717, EC 5.4.4.2). Catalysed by isochorismate synthase / 2-succinyl-5-enolpyruvyl-6-hydroxy-3-cyclohexene-1-carboxylate synthase / 2-succinyl-6-hydroxy-2,4-cyclohexadiene-1-carboxylate synthase / o-succinylbenzoate synthase: MNEG_13906.
2. Isochorismate => 2-Succinyl-5-enolpyruvyl-6-hydroxy-3-cyclohexene-1-carboxylate. Isochorismate + 2-Oxoglutarate <=> 2-Succinyl-5-enolpyruvyl-6-hydroxy-3-cyclohexene-1-carboxylate + CO2 (R08165, EC 2.2.1.9). Catalysed by isochorismate synthase / 2-succinyl-5-enolpyruvyl-6-hydroxy-3-cyclohexene-1-carboxylate synthase / 2-succinyl-6-hydroxy-2,4-cyclohexadiene-1-carboxylate synthase / o-succinylbenzoate synthase: MNEG_13906.
3. 2-Succinyl-5-enolpyruvyl-6-hydroxy-3-cyclohexene-1-carboxylate => (1R,6R)-6-Hydroxy-2-succinylcyclohexa-2,4-diene-1-carboxylate. 2-Succinyl-5-enolpyruvyl-6-hydroxy-3-cyclohexene-1-carboxylate <=> (1R,6R)-6-Hydroxy-2-succinylcyclohexa-2,4-diene-1-carboxylate + Pyruvate (R08166, EC 4.2.99.20). Catalysed by isochorismate synthase / 2-succinyl-5-enolpyruvyl-6-hydroxy-3-cyclohexene-1-carboxylate synthase / 2-succinyl-6-hydroxy-2,4-cyclohexadiene-1-carboxylate synthase / o-succinylbenzoate synthase: MNEG_13906.
4. (1R,6R)-6-Hydroxy-2-succinylcyclohexa-2,4-diene-1-carboxylate => 2-Succinylbenzoate. 2-Succinylbenzoate + H2O <=> (1R,6R)-6-Hydroxy-2-succinylcyclohexa-2,4-diene-1-carboxylate (R04031, EC 4.2.1.113). Catalysed by isochorismate synthase / 2-succinyl-5-enolpyruvyl-6-hydroxy-3-cyclohexene-1-carboxylate synthase / 2-succinyl-6-hydroxy-2,4-cyclohexadiene-1-carboxylate synthase / o-succinylbenzoate synthase: MNEG_13906.
5. 2-Succinylbenzoate => 2-Succinylbenzoyl-CoA. ATP + 2-Succinylbenzoate + CoA <=> AMP + Diphosphate + 2-Succinylbenzoyl-CoA (R04030, EC 6.2.1.26). Catalysed by o-succinylbenzoate---CoA ligase: MNEG_1168.
6. 2-Succinylbenzoyl-CoA => 1,4-Dihydroxy-2-naphthoyl-CoA. 2-Succinylbenzoyl-CoA <=> 1,4-Dihydroxy-2-naphthoyl-CoA + H2O (R07263, EC 4.1.3.36). Catalysed by naphthoate synthase: MNEG_7688.
7. 1,4-Dihydroxy-2-naphthoyl-CoA => 1,4-Dihydroxy-2-naphthoate. Reaction R07262. No gene is listed for this step.
8. 1,4-Dihydroxy-2-naphthoate => 2-Carboxy-1,4-naphthoquinone. Reaction R12254. No gene is listed for this step.
9. 2-Carboxy-1,4-naphthoquinone + Phytyl diphosphate => 2-Phytyl-1,4-naphthoquinone. Reaction R12255. No gene is listed for this step.
10. 2-Phytyl-1,4-naphthoquinone => Demethylphylloquinol. 2-Phytyl-1,4-naphthoquinone + NADPH + H+ <=> Demethylphylloquinol + NADP+ (R11061, EC 1.6.5.12). Catalysed by demethylphylloquinone reductase: MNEG_6066.
11. Demethylphylloquinol => Phylloquinol. Demethylphylloquinol + S-Adenosyl-L-methionine <=> Phylloquinol + S-Adenosyl-L-homocysteine (R04994, EC 2.1.1.329). Catalysed by demethylphylloquinol methyltransferase: MNEG_1473.

Reaction sequence 9 (genes listed for only part of it):
1. L-Glutamyl-tRNA(Glu) => (S)-4-Amino-5-oxopentanoate. Reaction R04109 (MNEG_4542, MNEG_7284), as in step 2 of reaction sequence 7.
2. (S)-4-Amino-5-oxopentanoate => 5-Aminolevulinate. Reaction R02272 (MNEG_3484), as in step 3 of reaction sequence 7.
3. 5-Aminolevulinate => Porphobilinogen. Reaction R00036. No gene is listed for this step.
4. Porphobilinogen => Hydroxymethylbilane. Reaction R00084 (MNEG_13064, MNEG_6565), as in step 5 of reaction sequence 7.
5. Hydroxymethylbilane => Uroporphyrinogen III. Reaction R03165 (MNEG_3562), as in step 6 of reaction sequence 7.
6. Uroporphyrinogen III => Coproporphyrinogen III. Reaction R03197 (MNEG_3411), as in step 7 of reaction sequence 7.
7. Coproporphyrinogen III => Coproporphyrin III. Coproporphyrinogen III + 3 Oxygen <=> Coproporphyrin III + 3 Hydrogen peroxide (R04178, EC 1.3.3.15). Catalysed by protoporphyrinogen/coproporphyrinogen III oxidase: MNEG_8268.
8. Coproporphyrin III => Fe-coproporphyrin III. Fe-coproporphyrin III + 2 H+ <=> Coproporphyrin III + Fe2+ (R11329, EC 4.99.1.9). Catalysed by protoporphyrin/coproporphyrin ferrochelatase: MNEG_12156.
9. Fe-coproporphyrin III => Heme. Reaction R11522. No gene is listed for this step.

Reaction sequence 10 (genes listed for only part of it):
1. D-Fructose 6-phosphate => D-Mannose 6-phosphate. Reaction R00772. No gene is listed for this step.
2. D-Mannose 6-phosphate => D-Mannose 1-phosphate. Reaction R01818. No gene is listed for this step.
3. D-Mannose 1-phosphate => GDP-mannose. GTP + D-Mannose 1-phosphate <=> Diphosphate + GDP-mannose (R00885, EC 2.7.7.13). Catalysed by mannose-1-phosphate guanylyltransferase: MNEG_12160.
4. GDP-mannose <=> GDP-L-galactose (R00889, EC 5.1.3.18). Catalysed by GDP-D-mannose 3', 5'-epimerase: MNEG_2814, MNEG_5494.
5. GDP-L-galactose => beta-L-Galactose 1-phosphate. GDP-L-galactose + D-Mannose 1-phosphate <=> beta-L-Galactose 1-phosphate + GDP-mannose (R07678, EC 2.7.7.69). Catalysed by GDP-L-galactose phosphorylase: MNEG_9746.
6. beta-L-Galactose 1-phosphate => L-Galactose. beta-L-Galactose 1-phosphate + H2O <=> L-Galactose + Orthophosphate (R07674, EC 3.1.3.93). Catalysed by inositol-phosphate phosphatase / L-galactose 1-phosphate phosphatase: MNEG_14064.
7. L-Galactose => L-Galactono-1,4-lactone. L-Galactose + NAD+ <=> L-Galactono-1,4-lactone + NADH + H+ (R07675, EC 1.1.1.316). Catalysed by L-galactose dehydrogenase: MNEG_15134.
8. L-Galactono-1,4-lactone => Ascorbate. L-Galactono-1,4-lactone + 2 Ferricytochrome c <=> Ascorbate + 2 Ferrocytochrome c + 2 H+ (R00640, EC 1.3.2.3). Catalysed by L-galactono-1,4-lactone dehydrogenase: MNEG_10953.

Reaction sequence 11 (genes listed for only part of it):
1. Malonyl-[acyl-carrier protein] => Malonyl-[acp] methyl ester. Reaction R09543. No gene is listed for this step.
2. Malonyl-[acp] methyl ester => 3-Ketoglutaryl-[acp] methyl ester. Malonyl-[acp] methyl ester + Malonyl-[acyl-carrier protein] <=> 3-Ketoglutaryl-[acp] methyl ester + CO2 + Acyl-carrier protein (R10115, EC 2.3.1.179). Catalysed by 3-oxoacyl-[acyl-carrier-protein] synthase II: MNEG_12079, MNEG_4830, MNEG_5138.
3. 3-Ketoglutaryl-[acp] methyl ester => 3-Hydroxyglutaryl-[acp] methyl ester. 3-Ketoglutaryl-[acp] methyl ester + NADPH + H+ <=> 3-Hydroxyglutaryl-[acp] methyl ester + NADP+ (R10116, EC 1.1.1.100). Catalysed by 3-oxoacyl-[acyl-carrier protein] reductase: MNEG_13209, MNEG_14338.
4. 3-Hydroxyglutaryl-[acp] methyl ester => Enoylglutaryl-[acp] methyl ester. 3-Hydroxyglutaryl-[acp] methyl ester <=> Enoylglutaryl-[acp] methyl ester + H2O (R10117, EC 4.2.1.59). Catalysed by 3-hydroxyacyl-[acyl-carrier-protein] dehydratase: MNEG_2847.
5. Enoylglutaryl-[acp] methyl ester => Glutaryl-[acp] methyl ester. Reaction R10118. No gene is listed for this step.
6. Glutaryl-[acp] methyl ester => 3-Ketopimeloyl-[acp] methyl ester. Glutaryl-[acp] methyl ester + Malonyl-[acyl-carrier protein] <=> 3-Ketopimeloyl-[acp] methyl ester + CO2 + Acyl-carrier protein (R10119, EC 2.3.1.179). Catalysed by 3-oxoacyl-[acyl-carrier-protein] synthase II: MNEG_12079, MNEG_4830, MNEG_5138.
7. 3-Ketopimeloyl-[acp] methyl ester => 3-Hydroxypimeloyl-[acp] methyl ester. 3-Ketopimeloyl-[acp] methyl ester + NADPH + H+ <=> 3-Hydroxypimeloyl-[acp] methyl ester + NADP+ (R10120, EC 1.1.1.100). Catalysed by 3-oxoacyl-[acyl-carrier protein] reductase: MNEG_13209, MNEG_14338.
8. 3-Hydroxypimeloyl-[acp] methyl ester => Enoylpimeloyl-[acp] methyl ester. 3-Hydroxypimeloyl-[acp] methyl ester <=> Enoylpimeloyl-[acp] methyl ester + H2O (R10121, EC 4.2.1.59). Catalysed by 3-hydroxyacyl-[acyl-carrier-protein] dehydratase: MNEG_2847.
9. Enoylpimeloyl-[acp] methyl ester => Pimeloyl-[acyl-carrier protein] methyl ester. Reaction R10122. No gene is listed for this step.
10. Pimeloyl-[acyl-carrier protein] methyl ester => Pimeloyl-[acyl-carrier protein]. Reaction R09725. No gene is listed for this step.

Reaction sequence 12 (genes listed for only part of it):
1. D-Glucose 1-phosphate => UDP-glucose. UTP + D-Glucose 1-phosphate <=> Diphosphate + UDP-glucose (R00289, EC 2.7.7.9). Catalysed by UTP--glucose-1-phosphate uridylyltransferase: MNEG_0127.
2. UDP-glucose => UDP-glucuronate. UDP-glucose + H2O + 2 NAD+ <=> UDP-glucuronate + 2 NADH + 2 H+ (R00286, EC 1.1.1.22). Catalysed by UDPglucose 6-dehydrogenase: MNEG_6472.
3. UDP-glucuronate => beta-D-Glucuronoside. Reaction R01383. No gene is listed for this step.
4. beta-D-Glucuronoside => D-Glucuronate. Reaction R01478. No gene is listed for this step.
5. D-Glucuronate => L-Gulonate. L-Gulonate + NADP+ <=> D-Glucuronate + NADPH + H+ (R01481, EC 1.1.1.2). Catalysed by alcohol dehydrogenase (NADP+): MNEG_0815.
6. L-Gulonate => L-Gulono-1,4-lactone. L-Gulono-1,4-lactone + H2O <=> L-Gulonate (R02933, EC 3.1.1.17). Catalysed by gluconolactonase: MNEG_7430.
7. L-Gulono-1,4-lactone => Ascorbate. L-Gulono-1,4-lactone + Oxygen <=> L-xylo-Hexulonolactone + Hydrogen peroxide (R03184, EC 1.1.3.8). Catalysed by L-gulonolactone oxidase: MNEG_3620, MNEG_4091, MNEG_4092, MNEG_5061, MNEG_8588. Then: Ascorbate <=> L-xylo-Hexulonolactone (R00647). Non-enzymatic. Alternatively: L-Gulono-1,4-lactone + Oxygen <=> Ascorbate + Hydrogen peroxide (R10053, EC 1.1.3.8). Catalysed by L-gulonolactone oxidase: MNEG_3620, MNEG_4091, MNEG_4092, MNEG_5061, MNEG_8588.

Reaction sequence 13 (genes listed for only part of it):
1. L-Tryptophan => L-Formylkynurenine. L-Tryptophan + Oxygen <=> L-Formylkynurenine (R00678, EC 1.13.11.52). Catalysed by indoleamine 2,3-dioxygenase: MNEG_4429.
2. L-Formylkynurenine => L-Kynurenine. Reaction R01959. No gene is listed for this step.
3. L-Kynurenine => 3-Hydroxy-L-kynurenine. L-Kynurenine + Oxygen + NADPH + H+ <=> 3-Hydroxy-L-kynurenine + NADP+ + H2O (R01960, EC 1.14.13.9). Catalysed by kynurenine 3-monooxygenase: MNEG_2638.
4. 3-Hydroxy-L-kynurenine => 3-Hydroxyanthranilate. Reaction R02668. No gene is listed for this step.
5. 3-Hydroxyanthranilate => 2-Amino-3-carboxymuconate semialdehyde. Reaction R02665. No gene is listed for this step.
6. 2-Amino-3-carboxymuconate semialdehyde => Quinolinate. Quinolinate + H2O <=> 2-Amino-3-carboxymuconate semialdehyde (R04293). Non-enzymatic.
7. Quinolinate => Nicotinate D-ribonucleotide. Reaction R03348 (MNEG_6298), as in step 3 of reaction sequence 3.
8. Nicotinate D-ribonucleotide => Deamino-NAD+. Reaction R03005 (MNEG_13322), as in step 4 of reaction sequence 3.
9. Deamino-NAD+ => NAD+. Reaction R00257 (MNEG_0452), as in step 5 of reaction sequence 3.

Reaction sequence 14 (genes listed for only part of it):
1. GTP => (8S)-3',8-Cyclo-7,8-dihydroguanosine 5'-triphosphate. Reaction R09394. No gene is listed for this step.
2. (8S)-3',8-Cyclo-7,8-dihydroguanosine 5'-triphosphate => Precursor Z. (8S)-3',8-Cyclo-7,8-dihydroguanosine 5'-triphosphate + H2O <=> Precursor Z + Diphosphate (R11372, EC 4.6.1.17). Catalysed by cyclic pyranopterin monophosphate synthase: MNEG_4802.
3. Precursor Z => Molybdopterin. Precursor Z + 2 Thiocarboxy-[sulfur-carrier protein] <=> Molybdopterin + 2 Sulfur-carrier protein (R09395, EC 2.8.1.12). Catalysed by molybdopterin synthase catalytic subunit: MNEG_2101.
4. Molybdopterin => Adenylated molybdopterin. ATP + Molybdopterin <=> Diphosphate + Adenylated molybdopterin (R09726, EC 2.7.7.75). Catalysed by gephyrin: MNEG_6960.
5. Adenylated molybdopterin => Molybdoenzyme molybdenum cofactor. Adenylated molybdopterin + Molybdate <=> Molybdoenzyme molybdenum cofactor + AMP + H2O (R09735, EC 2.10.1.1). Catalysed by gephyrin: MNEG_6960.

Reaction sequence 15 (genes listed for only part of it):
1. L-Valine <=> 3-Methyl-2-oxobutanoic acid. L-Valine + 2-Oxoglutarate <=> 3-Methyl-2-oxobutanoic acid + L-Glutamate (R01214, EC 2.6.1.42). Catalysed by branched-chain amino acid aminotransferase: MNEG_14696.
2. 3-Methyl-2-oxobutanoic acid => 2-Dehydropantoate. 5,10-Methylenetetrahydrofolate + 3-Methyl-2-oxobutanoic acid + H2O <=> Tetrahydrofolate + 2-Dehydropantoate (R01226, EC 2.1.2.11). Catalysed by 3-methyl-2-oxobutanoate hydroxymethyltransferase: MNEG_1340.
3. 2-Dehydropantoate => (R)-Pantoate. Reaction R02472. No gene is listed for this step.
4. New starting compound: L-Aspartate => beta-Alanine. Reaction R00489. No gene is listed for this step.
5. (R)-Pantoate + beta-Alanine => Pantothenate. ATP + (R)-Pantoate + beta-Alanine <=> AMP + Diphosphate + Pantothenate (R02473, EC 6.3.2.1). Catalysed by pantoate--beta-alanine ligase: MNEG_7698.

Reaction sequence 16 (genes listed for only part of it):
1. Pimeloyl-[acyl-carrier protein] => 8-Amino-7-oxononanoate. Pimeloyl-[acyl-carrier protein] + L-Alanine <=> 8-Amino-7-oxononanoate + Acyl-carrier protein + CO2 (R10124, EC 2.3.1.47). Catalysed by 8-amino-7-oxononanoate synthase: MNEG_5782.
2. New starting compound: Pimeloyl-CoA => 8-Amino-7-oxononanoate. Pimeloyl-CoA + L-Alanine <=> 8-Amino-7-oxononanoate + CoA + CO2 (R03210, EC 2.3.1.47). Catalysed by 8-amino-7-oxononanoate synthase: MNEG_5782.
3. 8-Amino-7-oxononanoate => 7,8-Diaminononanoate. Reaction R03231. No gene is listed for this step.
4. 7,8-Diaminononanoate => Dethiobiotin. Reaction R03182. No gene is listed for this step.
5. Dethiobiotin => Biotin. Dethiobiotin + Sulfur donor + 2 S-Adenosyl-L-methionine + 2 e- + 2 H+ <=> Biotin + 2 L-Methionine + 2 5'-Deoxyadenosine (R01078, EC 2.8.1.6). Catalysed by biotin synthase: MNEG_3913.

Reaction sequence 17 (genes listed for only part of it):
1. Tetrahydrofolate => 5,10-Methylenetetrahydrofolate. 5,10-Methylenetetrahydrofolate + Glycine + H2O <=> Tetrahydrofolate + L-Serine (R00945, EC 2.1.2.1). Catalysed by glycine hydroxymethyltransferase: MNEG_11768, MNEG_4547.
2. 5,10-Methylenetetrahydrofolate <=> 5,10-Methenyltetrahydrofolate. Reaction R01220. No gene is listed for this step.
3. 5,10-Methenyltetrahydrofolate <=> 10-Formyltetrahydrofolate. Reaction R01655. No gene is listed for this step.
4. 10-Formyltetrahydrofolate => Tetrahydrofolate. Tetrahydrofolate + Formate + ATP <=> ADP + Orthophosphate + 10-Formyltetrahydrofolate (R00943, EC 6.3.4.3). Catalysed by formate--tetrahydrofolate ligase: MNEG_3434.

Further reactions:
Uroporphyrinogen III => Precorrin 2. 2 S-Adenosyl-L-methionine + Uroporphyrinogen III <=> 2 S-Adenosyl-L-homocysteine + Precorrin 2 (R03194, EC 2.1.1.107). Catalysed by uroporphyrin-III C-methyltransferase: MNEG_10498.
4-Hydroxybenzoate + all-trans-Polyprenyl diphosphate => 4-Hydroxy-3-polyprenylbenzoate. all-trans-Polyprenyl diphosphate + 4-Hydroxybenzoate <=> 4-Hydroxy-3-polyprenylbenzoate + Diphosphate (R05000, EC 2.5.1.39). Catalysed by 4-hydroxybenzoate polyprenyltransferase: MNEG_3023.
2-Methoxy-6-all-trans-polyprenyl-1,4-benzoquinol => 5-Methoxy-2-methyl-3-(all-trans-polyprenyl)benzene-1,4-diol. S-Adenosyl-L-methionine + 2-Methoxy-6-all-trans-polyprenyl-1,4-benzoquinol <=> S-Adenosyl-L-homocysteine + 5-Methoxy-2-methyl-3-(all-trans-polyprenyl)benzene-1,4-diol (R09737, EC 2.1.1.201). Catalysed by 2-methoxy-6-polyprenyl-1,4-benzoquinol methylase: MNEG_8997.
3-Methoxy-4-hydroxy-5-polyprenylbenzoate => 2-Polyprenyl-6-methoxyphenol. 3-Methoxy-4-hydroxy-5-polyprenylbenzoate <=> 2-Polyprenyl-6-methoxyphenol + CO2 (R08772, EC 4.1.1.130). Catalysed by 4-hydroxy-3-methoxy-5-polyprenylbenzoate decarboxylase: MNEG_14684.
7,8-Dihydroneopterin => 6-(Hydroxymethyl)-7,8-dihydropterin. 7,8-Dihydroneopterin <=> Glycolaldehyde + 6-(Hydroxymethyl)-7,8-dihydropterin (R03504, EC 4.1.2.25). Catalysed by 7,8-dihydroneopterin aldolase/epimerase/oxygenase: MNEG_13423.
Dihydropteroate => Dihydrofolate. ATP + Dihydropteroate + L-Glutamate <=> ADP + Orthophosphate + Dihydrofolate (R02237, EC 6.3.2.12, 6.3.2.17). Catalysed by folylpolyglutamate synthase: MNEG_2993; dihydrofolate synthase: MNEG_3751.
Dihydrofolate <=> Tetrahydrofolate. Tetrahydrofolate + NAD+ <=> Dihydrofolate + NADH + H+ (R00936, EC 1.5.1.3). Catalysed by dihydrofolate reductase / thymidylate synthase: MNEG_15931.
Dihydrofolate <=> Tetrahydrofolate. Tetrahydrofolate + NADP+ <=> Dihydrofolate + NADPH + H+ (R00939, EC 1.5.1.3). Catalysed by dihydrofolate reductase / thymidylate synthase: MNEG_15931.
2-Oxo-3-hydroxy-4-phosphobutanoate <=> O-Phospho-4-hydroxy-L-threonine. O-Phospho-4-hydroxy-L-threonine + 2-Oxoglutarate <=> 2-Oxo-3-hydroxy-4-phosphobutanoate + L-Glutamate (R05085, EC 2.6.1.52). Catalysed by phosphoserine aminotransferase: MNEG_10488.
Pantetheine 4'-phosphate => Dephospho-CoA. ATP + Pantetheine 4'-phosphate <=> Diphosphate + Dephospho-CoA (R03035, EC 2.7.7.3). Catalysed by pantetheine-phosphate adenylyltransferase: MNEG_1155.
Glycine + NAD+ => ADP-5-ethyl-4-methylthiazole-2-carboxylate. NAD+ + Glycine + [Protein]-L-cysteine <=> ADP-5-ethyl-4-methylthiazole-2-carboxylate + Nicotinamide + [Protein]-dehydroalanine + 3 H2O (R10685, EC 2.4.2.60). Catalysed by cysteine-dependent adenosine diphosphate thiazole synthase: MNEG_15292, MNEG_7985.
Thiamine => Thiamin diphosphate. ATP + Thiamine <=> AMP + Thiamin diphosphate (R00619, EC 2.7.6.2). Catalysed by thiamine pyrophosphokinase: MNEG_2799.
Carbamoyl phosphate => N-Carbamoyl-L-aspartate. Carbamoyl phosphate + L-Aspartate <=> Orthophosphate + N-Carbamoyl-L-aspartate (R01397, EC 2.1.3.2). Catalysed by aspartate carbamoyltransferase catalytic subunit: MNEG_7554.
Orotate + 5-Phospho-alpha-D-ribose 1-diphosphate => Orotidine 5'-phosphate. Orotidine 5'-phosphate + Diphosphate <=> Orotate + 5-Phospho-alpha-D-ribose 1-diphosphate (R01870, EC 2.4.2.10). Catalysed by uridine monophosphate synthetase: MNEG_10126.
Orotidine 5'-phosphate => UMP. Orotidine 5'-phosphate <=> UMP + CO2 (R00965, EC 4.1.1.23). Catalysed by orotidine-5'-phosphate decarboxylase: MNEG_9501; uridine monophosphate synthetase: MNEG_10126.
D-4'-Phosphopantothenate => (R)-4'-Phosphopantothenoyl-L-cysteine. ATP + D-4'-Phosphopantothenate + L-Cysteine <=> AMP + Diphosphate + (R)-4'-Phosphopantothenoyl-L-cysteine (R04230, EC 6.3.2.51). Catalysed by phosphopantothenate---cysteine ligase (ATP): MNEG_0529.
Dephospho-CoA => CoA. ATP + Dephospho-CoA <=> ADP + CoA (R00130, EC 2.7.1.24). Catalysed by dephospho-CoA kinase: MNEG_0215.
3-Aminopropanal => beta-Alanine. 3-Aminopropanal + NAD+ + H2O <=> beta-Alanine + NADH + H+ (R00904, EC 1.2.1.3). Catalysed by aldehyde dehydrogenase (NAD+): MNEG_0459, MNEG_0954, MNEG_0955, MNEG_2203.
UDP <=> UTP. ATP + UDP <=> ADP + UTP (R00156, EC 2.7.4.6). Catalysed by nucleoside-diphosphate kinase: MNEG_0077, MNEG_8117.
CTP <=> CDP. ATP + CDP <=> ADP + CTP (R00570, EC 2.7.4.6). Catalysed by nucleoside-diphosphate kinase: MNEG_0077, MNEG_8117.
[Lipoyl-carrier protein E2]-N6-octanoyl-L-lysine => Enzyme N6-(dihydrolipoyl)lysine. [Lipoyl-carrier protein E2]-N6-octanoyl-L-lysine + [Fe-S] cluster scaffold protein carrying a [4Fe-4S]2+ cluster + 2 S-Adenosyl-L-methionine + 2 Reduced [2Fe-2S] ferredoxin + 8 H+ <=> Enzyme N6-(dihydrolipoyl)lysine + [Fe-S] cluster scaffold protein + 2 Hydrogen sulfide + 4 Fe2+ + 2 L-Methionine + 2 5'-Deoxyadenosine + 2 Oxidized [2Fe-2S] ferredoxin (R12423, EC 2.8.1.8). Catalysed by lipoyl synthase: MNEG_8626.
2-Methyl-6-solanyl-1,4-benzoquinol => Plastoquinol-9. S-Adenosyl-L-methionine + 2-Methyl-6-solanyl-1,4-benzoquinol <=> S-Adenosyl-L-homocysteine + Plastoquinol-9 (R10709, EC 2.1.1.295). Catalysed by MPBQ/MSBQ methyltransferase: MNEG_2018.
D-Ribose 5-phosphate + D-Glyceraldehyde 3-phosphate + L-Glutamine => Pyridoxal phosphate. D-Ribose 5-phosphate + D-Glyceraldehyde 3-phosphate + L-Glutamine <=> Pyridoxal phosphate + L-Glutamate + 3 H2O + Orthophosphate (R10089, EC 4.3.3.6). Catalysed by pyridoxal 5'-phosphate synthase pdxS subunit: MNEG_14628; pyridoxal 5'-phosphate synthase pdxT subunit: MNEG_5303.
Chorismate => 4-Amino-4-deoxychorismate. Chorismate + L-Glutamine <=> 4-Amino-4-deoxychorismate + L-Glutamate (R01716, EC 2.6.1.85). Catalysed by para-aminobenzoate synthetase: MNEG_0256.
4-Amino-4-deoxychorismate => 4-Aminobenzoate. 4-Amino-4-deoxychorismate <=> 4-Aminobenzoate + Pyruvate (R05553, EC 4.1.3.38). Catalysed by 4-amino-4-deoxychorismate lyase: MNEG_14587.
Phylloquinone => Phylloquinol. Phylloquinone + NADH + H+ <=> Phylloquinol + NAD+ (R03816, EC 1.6.5.2). Catalysed by NAD(P)H dehydrogenase (quinone): MNEG_5779, MNEG_6279.
Heme => Heme O. Heme + H2O + trans,trans-Farnesyl diphosphate <=> Heme O + Diphosphate (R07411, EC 2.5.1.141). Catalysed by heme o synthase: MNEG_14352.
Heme O => Heme A. Heme O + H2O + 2 Acceptor <=> Heme A + 2 Reduced acceptor (R07412, EC 1.17.99.9). Catalysed by heme a synthase: MNEG_12614.
GTP => 7,8-Dihydroneopterin 3'-triphosphate. GTP + H2O <=> 7,8-Dihydroneopterin 3'-triphosphate + Formate (R00424, EC 3.5.4.16). Catalysed by GTP cyclohydrolase IA: MNEG_5702.
Menaquinone => Menaquinol. Menaquinone + H+ + NADH <=> Menaquinol + NAD+ (R02964, EC 1.6.5.2). Catalysed by NAD(P)H dehydrogenase (quinone): MNEG_5779, MNEG_6279.
NAD+ => NADP+. ATP + NAD+ <=> ADP + NADP+ (R00104, EC 2.7.1.23). Catalysed by NAD+ kinase: MNEG_14398, MNEG_2331, MNEG_5444.
6-Hydroxymethyl-7,8-dihydropterin diphosphate => N-[(7,8-Dihydropterin-6-yl)methyl]-4-(beta-D-ribofuranosyl)aniline 5'-phosphate. 6-Hydroxymethyl-7,8-dihydropterin diphosphate + 4-(beta-D-Ribofuranosyl)aniline 5'-phosphate <=> N-[(7,8-Dihydropterin-6-yl)methyl]-4-(beta-D-ribofuranosyl)aniline 5'-phosphate + Diphosphate (R10339, EC 2.5.1.105). Catalysed by 7,8-dihydropterin-6-yl-methyl-4-(beta-D-ribofuranosyl)aminobenzene 5'-phosphate synthase: MNEG_10995.
Dihydrofolate <=> Folate. Dihydrofolate + NAD+ <=> Folate + NADH + H+ (R02235, EC 1.5.1.3). Catalysed by dihydrofolate reductase / thymidylate synthase: MNEG_15931.
Folate => Tetrahydrofolate. Tetrahydrofolate + 2 NAD+ <=> Folate + 2 NADH + 2 H+ (R00937, EC 1.5.1.3). Catalysed by dihydrofolate reductase / thymidylate synthase: MNEG_15931.
Tetrahydrofolate <=> THF-L-glutamate. ATP + Tetrahydrofolate + L-Glutamate <=> ADP + Orthophosphate + THF-L-glutamate (R00942, EC 6.3.2.17). Catalysed by folylpolyglutamate synthase: MNEG_2993.
Folate => Tetrahydrofolate. Tetrahydrofolate + 2 NADP+ <=> Folate + 2 NADPH + 2 H+ (R00940, EC 1.5.1.3). Catalysed by dihydrofolate reductase / thymidylate synthase: MNEG_15931.
Dihydrofolate <=> Folate. Dihydrofolate + NADP+ <=> Folate + NADPH + H+ (R02236, EC 1.5.1.3). Catalysed by dihydrofolate reductase / thymidylate synthase: MNEG_15931.
5-(2-Hydroxyethyl)-4-methylthiazole => 4-Methyl-5-(2-phosphooxyethyl)thiazole. ATP + 5-(2-Hydroxyethyl)-4-methylthiazole <=> ADP + 4-Methyl-5-(2-phosphooxyethyl)thiazole (R04448, EC 2.7.1.50). Catalysed by hydroxyethylthiazole kinase: MNEG_12442, MNEG_6846.
Pyridoxal <=> Pyridoxal phosphate. Pyridoxal phosphate + H2O <=> Pyridoxal + Orthophosphate (R00173, EC 3.1.3.74). Catalysed by pyridoxal phosphate phosphatase PHOSPHO2: MNEG_10651.
Pyridoxal <=> Pyridoxal phosphate. ATP + Pyridoxal <=> ADP + Pyridoxal phosphate (R00174, EC 2.7.1.35). Catalysed by pyridoxine kinase: MNEG_9483.
L-Methionine => S-Adenosyl-L-methionine. Orthophosphate + Diphosphate + S-Adenosyl-L-methionine <=> ATP + L-Methionine + H2O (R00177, EC 2.5.1.6). Catalysed by S-adenosylmethionine synthetase: MNEG_1282.
Pyridoxine <=> Pyridoxine phosphate. ATP + Pyridoxine <=> ADP + Pyridoxine phosphate (R01909, EC 2.7.1.35). Catalysed by pyridoxine kinase: MNEG_9483.
Pyridoxine <=> Pyridoxine phosphate. Pyridoxine + Orthophosphate <=> Pyridoxine phosphate + H2O (R01911, EC 3.1.3.74). Catalysed by pyridoxal phosphate phosphatase PHOSPHO2: MNEG_10651.
3-(4-Hydroxyphenyl)pyruvate => Homogentisate. 3-(4-Hydroxyphenyl)pyruvate + Oxygen <=> Homogentisate + CO2 (R02521, EC 1.13.11.27). Catalysed by 4-hydroxyphenylpyruvate dioxygenase: MNEG_3506, MNEG_6327.
L-Cysteine => [Enzyme]-S-sulfanylcysteine. [Enzyme]-cysteine + L-Cysteine <=> [Enzyme]-S-sulfanylcysteine + L-Alanine (R07460, EC 2.8.1.7). Catalysed by cysteine desulfurase: MNEG_10959, MNEG_8116.
THF-polyglutamate <=> THF-polyglutamate. ATP + THF-polyglutamate(n) + L-Glutamate <=> ADP + Orthophosphate + THF-polyglutamate(n+1) (R04241, EC 6.3.2.17). Catalysed by folylpolyglutamate synthase: MNEG_2993.
THF-polyglutamate => Tetrahydrofolate. THF-polyglutamate + (n-1) H2O <=> Tetrahydrofolate + (n-1) L-Glutamate (R04242, EC 3.4.19.9). Catalysed by gamma-glutamyl hydrolase: MNEG_1386, MNEG_14015, MNEG_1646.

This pathway is Biosynthesis of cofactors - Monoraphidium neglectum.
KEGG pathway mng01240
Class: Pathway map

Modules complete in this genome:
Tocopherol/tocotorienol biosynthesis, homogentisate + phytyl/geranylgeranyl-PP => tocopherol/tocotorienol (M00112)
Riboflavin biosynthesis, plants and bacteria, GTP => riboflavin/FMN/FAD (M00125)
Adenine ribonucleotide biosynthesis, IMP => ADP,ATP (M00049)
NAD biosynthesis, aspartate => quinolinate => NAD (M00115)
Glutathione biosynthesis, glutamate => glutathione (M00118)
Lipoic acid biosynthesis, eukaryotes, octanoyl-ACP => dihydrolipoyl-H (M00882)
Pyridoxal phosphate biosynthesis, R5P + glyceraldehyde-3P + glutamine => pyridoxal-P (M00916)
